Butanoate metabolism in Enterobacter sp MGH 8
Subsystem of AGORA2 Enterobacter sp MGH 8, a genome-scale metabolic model of Enterobacter sp MGH 8, version 2.01. It holds 7 reactions and 8 genes.

1. (S)-3-Hydroxybutanoyl-coa[c] 3-epimerase (3HBCOAE), EC 5.1.2.3
   (S)-3-hydroxybutanoyl-CoA(4-) <-> (R)-3-hydroxybutanoyl-CoA(4-)  (cytosol)
   Genes: L354_RS02500 or L354_RS08460

2. acetolactate decarboxylase (ACLDC), EC 4.1.1.5
   (S)-2-Acetolactate + proton -> (R)-Acetoin + Carbon dioxide  (cytosol)
   Genes: L354_RS17520

3. acetoin dehydrogenase complex (ACTNDH), EC 2.3.1.190
   (R)-Acetoin + Coenzyme A + Nicotinamide adenine dinucleotide <-> Acetaldehyde + Acetyl-CoA + proton + Nicotinamide adenine dinucleotide - reduced  (cytosol)

4. R R butanediol dehydrogenase (BTDD_RR), EC 1.1.1.4
   R R 2 3 Butanediol + Nicotinamide adenine dinucleotide <-> (R)-Acetoin + proton + Nicotinamide adenine dinucleotide - reduced  (cytosol)
   Genes: L354_RS17510

5. acyl-CoA dehydrogenase (butanoyl-CoA) (ACOAD1), EC 1.3.8.1
   crotonoyl-CoA(4-) + proton + Nicotinamide adenine dinucleotide - reduced <-> Butanoyl-CoA + Nicotinamide adenine dinucleotide  (cytosol)
   Genes: L354_RS18830

6. (R)-3-Hydroxybutanoate:NAD+ oxidoreductase (BDH), EC 1.1.1.30
   (R)-3-hydroxybutyrate + Nicotinamide adenine dinucleotide <-> Acetoacetate + proton + Nicotinamide adenine dinucleotide - reduced  (cytosol)
   Genes: L354_RS12765

7. succinate-semialdehyde dehydrogenase (NAD), reversible (SSALxr), EC 1.2.1.16, 1.2.1.24
   Water + Nicotinamide adenine dinucleotide + Succinic semialdehyde <-> 2 proton + Nicotinamide adenine dinucleotide - reduced + Succinate  (cytosol)
   Genes: L354_RS20170 or L354_RS12880